One subsystem of ecModel (SysBioChalmers/EnzymeConstrained_humanModels), a genome-scale metabolic model of Homo sapiens: 8210 reactions and 635 genes (part 5 of 33).

876. HMR_6160
   bilirubin-monoglucuronoside [extracellular] + glutathionyl-leukotriene C4 [cytosol] + HCO3- [cytosol] → bilirubin-monoglucuronoside [cytosol] + glutathionyl-leukotriene C4 [extracellular] + HCO3- [extracellular]
   Genes: SLCO1B1

877. HMR_8633
   ATP [cytosol] + bilirubin-monoglucuronoside [cytosol] + H2O [cytosol] → ADP [cytosol] + bilirubin-monoglucuronoside [extracellular] + Pi [cytosol]
   Genes: ABCC1 or ENSG00000278183

878. HMR_6161
   bilirubin-monoglucuronoside [extracellular] + HCO3- [cytosol] + S-glutathionyl-2-4-dinitrobenzene [cytosol] → bilirubin-monoglucuronoside [cytosol] + HCO3- [extracellular] + S-glutathionyl-2-4-dinitrobenzene [extracellular]
   Genes: SLCO1B1

879. Bilirubin Monoglucuronide Transport Mdr
   ATP [cytosol] + bilirubin-monoglucuronoside [cytosol] + H2O [cytosol] → ADP [cytosol] + bilirubin-monoglucuronoside [extracellular] + H+ [cytosol] + Pi [cytosol]
   Genes: ABCC1 or ENSG00000278183

880. HMR_6162
   bilirubin-monoglucuronoside [extracellular] + HCO3- [cytosol] + S-glutathionyl-ethacrynic acid [cytosol] → bilirubin-monoglucuronoside [cytosol] + HCO3- [extracellular] + S-glutathionyl-ethacrynic acid [extracellular]
   Genes: SLCO1B1

881. Glucuronidated Compound Transport
   bilirubin-monoglucuronoside [cytosol] → bilirubin-monoglucuronoside [endoplasmic reticulum]

882. HMR 1897
   ATP [endoplasmic reticulum] + bilirubin-monoglucuronoside [endoplasmic reticulum] + H2O [endoplasmic reticulum] → ADP [endoplasmic reticulum] + bilirubin-monoglucuronoside [extracellular] + Pi [endoplasmic reticulum]
   Genes: ABCC2 or ABCC1 or ENSG00000278183

883. HMR_8632
   bilirubin-monoglucuronoside [extracellular] + HCO3- [cytosol] → bilirubin-monoglucuronoside [cytosol] + HCO3- [extracellular]
   Genes: SLCO1B3 or SLCO1B1

884. (reversible)
   bilirubin-monoglucuronoside [cytosol] + glutathionyl-leukotriene C4 [extracellular] + HCO3- [extracellular] → bilirubin-monoglucuronoside [extracellular] + glutathionyl-leukotriene C4 [cytosol] + HCO3- [cytosol]
   Genes: SLCO1B1

885. (reversible)
   bilirubin-monoglucuronoside [extracellular] → bilirubin-monoglucuronoside [cytosol]
   Genes: SLC22A10

886. (reversible)
   bilirubin-monoglucuronoside [cytosol] + HCO3- [extracellular] + S-glutathionyl-2-4-dinitrobenzene [extracellular] → bilirubin-monoglucuronoside [extracellular] + HCO3- [cytosol] + S-glutathionyl-2-4-dinitrobenzene [cytosol]
   Genes: SLCO1B1

887. HMR_6092
   glutathionyl-leukotriene C4 [cytosol] + HCO3- [cytosol] + sulfochenodeoxycholate [extracellular] → glutathionyl-leukotriene C4 [extracellular] + HCO3- [extracellular] + sulfochenodeoxycholate [cytosol]
   Genes: SLCO1A2 and SLCO1B3

888. (reversible)
   glutathionyl-leukotriene C4 [extracellular] + HCO3- [extracellular] + thyroxine [cytosol] → glutathionyl-leukotriene C4 [cytosol] + HCO3- [cytosol] + thyroxine [extracellular]
   Genes: SLCO1A2 and SLCO1B3

889. HMR_6111
   glutathionyl-leukotriene C4 [cytosol] + HCO3- [cytosol] + thyroxine [extracellular] → glutathionyl-leukotriene C4 [extracellular] + HCO3- [extracellular] + thyroxine [cytosol]
   Genes: SLCO1A2 and SLCO1B3

890. (reversible)
   glutathionyl-leukotriene C4 [extracellular] + HCO3- [extracellular] + triiodothyronine [cytosol] → glutathionyl-leukotriene C4 [cytosol] + HCO3- [cytosol] + triiodothyronine [extracellular]
   Genes: SLCO1A2 and SLCO1B3

891. HMR_6114
   glutathionyl-leukotriene C4 [cytosol] + HCO3- [cytosol] + triiodothyronine [extracellular] → glutathionyl-leukotriene C4 [extracellular] + HCO3- [extracellular] + triiodothyronine [cytosol]
   Genes: SLCO1A2 and SLCO1B3

892. (reversible)
   glutathionyl-leukotriene C4 [extracellular] + HCO3- [extracellular] + reverse triiodthyronine [cytosol] → glutathionyl-leukotriene C4 [cytosol] + HCO3- [cytosol] + reverse triiodthyronine [extracellular]
   Genes: SLCO1A2 and SLCO1B3

893. HMR_6117
   glutathionyl-leukotriene C4 [cytosol] + HCO3- [cytosol] + reverse triiodthyronine [extracellular] → glutathionyl-leukotriene C4 [extracellular] + HCO3- [extracellular] + reverse triiodthyronine [cytosol]
   Genes: SLCO1A2 and SLCO1B3

894. (reversible)
   glutathionyl-leukotriene C4 [extracellular] + HCO3- [extracellular] + prostaglandin E2 [cytosol] → glutathionyl-leukotriene C4 [cytosol] + HCO3- [cytosol] + prostaglandin E2 [extracellular]
   Genes: SLCO1A2 and SLCO1B3

895. HMR_6120
   glutathionyl-leukotriene C4 [cytosol] + HCO3- [cytosol] + prostaglandin E2 [extracellular] → glutathionyl-leukotriene C4 [extracellular] + HCO3- [extracellular] + prostaglandin E2 [cytosol]
   Genes: SLCO1A2 and SLCO1B3

896. (reversible)
   arachidonate [cytosol] + glutathionyl-leukotriene C4 [extracellular] + HCO3- [extracellular] → arachidonate [extracellular] + glutathionyl-leukotriene C4 [cytosol] + HCO3- [cytosol]
   Genes: SLCO1B1

897. HMR_6123
   arachidonate [extracellular] + glutathionyl-leukotriene C4 [cytosol] + HCO3- [cytosol] → arachidonate [cytosol] + glutathionyl-leukotriene C4 [extracellular] + HCO3- [extracellular]
   Genes: SLCO1B1

898. HMR_0411
   arachidonate [cytosol] + ATP [cytosol] + H2O [cytosol] → ADP [cytosol] + arachidonate [extracellular] + Pi [cytosol]
   Genes: ABCA1

899. HMR_6124
   arachidonate [extracellular] + HCO3- [cytosol] + S-glutathionyl-2-4-dinitrobenzene [cytosol] → arachidonate [cytosol] + HCO3- [extracellular] + S-glutathionyl-2-4-dinitrobenzene [extracellular]
   Genes: SLCO1B1

900. HMR 0984
   arachidonate [cytosol] → arachidonate [nucleus]

901. (reversible)
   arachidonate [nucleus] → arachidonate [cytosol]

902. Intracellular Transport
   arachidonate [cytosol] → arachidonate [endoplasmic reticulum]

903. Intracellular Transport (reversible)
   arachidonate [endoplasmic reticulum] → arachidonate [cytosol]

904. ATP-Binding Cassette (ABC) Tcdb:3.A.1.211.1, EC 1.3.3.6
   arachidonate [cytosol] + ATP [cytosol] + H2O [cytosol] → ADP [cytosol] + arachidonate [extracellular] + H+ [cytosol] + Pi [cytosol]
   Genes: ABCA1

905. HMR_6125
   arachidonate [extracellular] + HCO3- [cytosol] + S-glutathionyl-ethacrynic acid [cytosol] → arachidonate [cytosol] + HCO3- [extracellular] + S-glutathionyl-ethacrynic acid [extracellular]
   Genes: SLCO1B1

906. ATP-Binding Cassette (ABC) Tcdb:3.A.1.203.3
   arachidonate [cytosol] + ATP [cytosol] + H2O [cytosol] → ADP [cytosol] + arachidonate [peroxisome] + H+ [cytosol] + Pi [cytosol]
   Genes: ABCD1

907. Utilized Transport
   arachidonate [cytosol] + L-carnitine [endoplasmic reticulum] → arachidonate [endoplasmic reticulum] + L-carnitine [cytosol]

908. Utilized Transport (reversible)
   arachidonate [endoplasmic reticulum] + L-carnitine [cytosol] → arachidonate [cytosol] + L-carnitine [endoplasmic reticulum]

909. (reversible)
   arachidonate [cytosol] + HCO3- [extracellular] + S-glutathionyl-2-4-dinitrobenzene [extracellular] → arachidonate [extracellular] + HCO3- [cytosol] + S-glutathionyl-2-4-dinitrobenzene [cytosol]
   Genes: SLCO1B1

910. HMR_6218
   arachidonate [extracellular] + GSH [cytosol] + HCO3- [cytosol] → arachidonate [cytosol] + GSH [extracellular] + HCO3- [extracellular]
   Genes: SLCO2A1

911. (reversible)
   arachidonate [cytosol] + HCO3- [extracellular] + S-glutathionyl-ethacrynic acid [extracellular] → arachidonate [extracellular] + HCO3- [cytosol] + S-glutathionyl-ethacrynic acid [cytosol]
   Genes: SLCO1B1

912. (arm)
   arachidonate → pmet_HMR_0408  (extracellular)
   Genes: SLC27A6 or FABP3 or SLC27A1 or CD36 or SLC27A3 or FABP2 or FABP1 or FABP7 or FABP5 or SLC27A4 or FABP6 or FABP4 or FABP12 or FABP9 or ENSG00000263163

913. (No1)
   4.6296e-05 prot_Q9Y2P4 [extracellular] + pmet_HMR_0408 [extracellular] → arachidonate [cytosol]
   Genes: SLC27A6

914. (reversible)
   arachidonate [cytosol] + GSH [extracellular] + HCO3- [extracellular] → arachidonate [extracellular] + GSH [cytosol] + HCO3- [cytosol]
   Genes: SLCO2A1

915. (arm)
   arachidonate + Na+ → pmet_HMR_8943  (extracellular)
   Genes: SLC27A6 or SLC27A1 or SLC27A3 or SLC27A4 or ENSG00000263163

916. (No1)
   4.6296e-05 prot_Q9Y2P4 [extracellular] + pmet_HMR_8943 [extracellular] → arachidonate [cytosol] + Na+ [cytosol]
   Genes: SLC27A6

917. (No2)
   4.6296e-05 prot_Q6PCB7 [extracellular] + pmet_HMR_8943 [extracellular] → arachidonate [cytosol] + Na+ [cytosol]
   Genes: SLC27A1

918. (No3)
   4.6296e-05 prot_Q5K4L6 [extracellular] + pmet_HMR_8943 [extracellular] → arachidonate [cytosol] + Na+ [cytosol]
   Genes: SLC27A3

919. (No4)
   4.6296e-05 prot_Q6P1M0 [extracellular] + pmet_HMR_8943 [extracellular] → arachidonate [cytosol] + Na+ [cytosol]
   Genes: SLC27A4

920. Arachidonate (N-C18:1) Transport by FATP (arm)
   arachidonate [extracellular] + ATP [cytosol] + CoA [cytosol] → pmet_ARACHDFATPtc [extracellular]
   Genes: SLC27A1 or SLC27A4

921. Arachidonate (N-C18:1) Transport by FATP (No1)
   4.6296e-05 prot_Q6PCB7 [extracellular] + pmet_ARACHDFATPtc [extracellular] → AMP [cytosol] + arachidonyl-CoA [cytosol] + PPi [cytosol]
   Genes: SLC27A1

922. Fatty Acid Intracellular Transport, EC 2.3.1.21
   arachidonyl-CoA [cytosol] → arachidonyl-CoA [peroxisome]

923. Fatty Acid Intracellular Transport (reversible), EC 2.3.1.21
   arachidonyl-CoA [peroxisome] → arachidonyl-CoA [cytosol]

924. ATP-Binding Cassette (ABC) Tcdb:3.A.1.203.3
   arachidonyl-CoA [cytosol] + ATP [cytosol] + H2O [cytosol] → ADP [cytosol] + arachidonyl-CoA [peroxisome] + H+ [cytosol] + Pi [cytosol]
   Genes: ABCD1

925. (arm)
   arachidonyl-CoA + ATP + H2O → pmet_HMR_3014  (cytosol)
   Genes: IDH3G or PDZD4 or ABCD1 or SLC6A8 or PNCK or DUSP9 or SSR4 or SRPK3 or BCAP31 or PLXNB3 or L1CAM

926. (No1)
   2.8058e-05 prot_P51553 [extracellular] + pmet_HMR_3014 [cytosol] → ADP [cytosol] + arachidonyl-CoA [peroxisome] + Pi [cytosol]
   Genes: IDH3G

927. (No2)
   2.8058e-05 prot_Q76G19 [extracellular] + pmet_HMR_3014 [cytosol] → ADP [cytosol] + arachidonyl-CoA [peroxisome] + Pi [cytosol]
   Genes: PDZD4

928. (No3)
   2.8058e-05 prot_P33897 [extracellular] + pmet_HMR_3014 [cytosol] → ADP [cytosol] + arachidonyl-CoA [peroxisome] + Pi [cytosol]
   Genes: ABCD1

929. (No4)
   2.8058e-05 prot_P48029 [extracellular] + pmet_HMR_3014 [cytosol] → ADP [cytosol] + arachidonyl-CoA [peroxisome] + Pi [cytosol]
   Genes: SLC6A8

930. (No5)
   2.8058e-05 prot_Q6P2M8 [extracellular] + pmet_HMR_3014 [cytosol] → ADP [cytosol] + arachidonyl-CoA [peroxisome] + Pi [cytosol]
   Genes: PNCK

931. (No6)
   1.0767e-06 prot_Q99956 [extracellular] + pmet_HMR_3014 [cytosol] → ADP [cytosol] + arachidonyl-CoA [peroxisome] + Pi [cytosol]
   Genes: DUSP9

932. (No7)
   2.8058e-05 prot_P51571 [extracellular] + pmet_HMR_3014 [cytosol] → ADP [cytosol] + arachidonyl-CoA [peroxisome] + Pi [cytosol]
   Genes: SSR4

933. (No8)
   1.7361 prot_Q9UPE1 [extracellular] + pmet_HMR_3014 [cytosol] → ADP [cytosol] + arachidonyl-CoA [peroxisome] + Pi [cytosol]
   Genes: SRPK3

934. (No9)
   2.8058e-05 prot_P51572 [extracellular] + pmet_HMR_3014 [cytosol] → ADP [cytosol] + arachidonyl-CoA [peroxisome] + Pi [cytosol]
   Genes: BCAP31

935. (No10)
   2.8058e-05 prot_Q9ULL4 [extracellular] + pmet_HMR_3014 [cytosol] → ADP [cytosol] + arachidonyl-CoA [peroxisome] + Pi [cytosol]
   Genes: PLXNB3

936. (No11)
   2.8058e-05 prot_P32004 [extracellular] + pmet_HMR_3014 [cytosol] → ADP [cytosol] + arachidonyl-CoA [peroxisome] + Pi [cytosol]
   Genes: L1CAM

937. Arachidonate (N-C18:1) Transport by FATP (No2)
   4.6296e-05 prot_Q6P1M0 [extracellular] + pmet_ARACHDFATPtc [extracellular] → AMP [cytosol] + arachidonyl-CoA [cytosol] + PPi [cytosol]
   Genes: SLC27A4

938. HMR_6106
   GSH [cytosol] + HCO3- [cytosol] + leukotriene E4 [extracellular] → GSH [extracellular] + HCO3- [extracellular] + leukotriene E4 [cytosol]
   Genes: SLCO1B1

939. (reversible)
   GSH [extracellular] + HCO3- [extracellular] + noradrenaline [cytosol] → GSH [cytosol] + HCO3- [cytosol] + noradrenaline [extracellular]
   Genes: SLCO1A2 and SLCO1B3

940. HMR_6214
   GSH [cytosol] + HCO3- [cytosol] + noradrenaline [extracellular] → GSH [extracellular] + HCO3- [extracellular] + noradrenaline [cytosol]
   Genes: SLCO1A2 and SLCO1B3

941. (reversible)
   GSH [extracellular] + HCO3- [extracellular] + serotonin [cytosol] → GSH [cytosol] + HCO3- [cytosol] + serotonin [extracellular]
   Genes: SLCO1A2 and SLCO1B3

942. HMR_6215
   GSH [cytosol] + HCO3- [cytosol] + serotonin [extracellular] → GSH [extracellular] + HCO3- [extracellular] + serotonin [cytosol]
   Genes: SLCO1A2 and SLCO1B3

943. (reversible)
   acetylcholine [cytosol] + GSH [extracellular] + HCO3- [extracellular] → acetylcholine [extracellular] + GSH [cytosol] + HCO3- [cytosol]
   Genes: SLCO1A2 and SLCO1B3

944. HMR_6219
   GSH [cytosol] + HCO3- [cytosol] + LTD4 [extracellular] → GSH [extracellular] + HCO3- [extracellular] + LTD4 [cytosol]
   Genes: SLCO2A1

945. (reversible)
   GSH [extracellular] + HCO3- [extracellular] + LTD4 [cytosol] → GSH [cytosol] + HCO3- [cytosol] + LTD4 [extracellular]
   Genes: SLCO2A1

946. HMR_6221
   GSH [cytosol] + HCO3- [cytosol] + leukotriene A4 [extracellular] → GSH [extracellular] + HCO3- [extracellular] + leukotriene A4 [cytosol]
   Genes: SLCO2A1

947. (reversible)
   GSH [extracellular] + HCO3- [extracellular] + leukotriene A4 [cytosol] → GSH [cytosol] + HCO3- [cytosol] + leukotriene A4 [extracellular]
   Genes: SLCO2A1

948. HMR_6222
   GSH [cytosol] + HCO3- [cytosol] + leukotriene B4 [extracellular] → GSH [extracellular] + HCO3- [extracellular] + leukotriene B4 [cytosol]
   Genes: SLCO2A1

949. (reversible)
   GSH [extracellular] + HCO3- [extracellular] + leukotriene B4 [cytosol] → GSH [cytosol] + HCO3- [cytosol] + leukotriene B4 [extracellular]
   Genes: SLCO2A1

950. HMR_6223
   GSH [cytosol] + HCO3- [cytosol] + leukotriene F4 [extracellular] → GSH [extracellular] + HCO3- [extracellular] + leukotriene F4 [cytosol]
   Genes: SLCO2A1

951. (reversible)
   GSH [extracellular] + HCO3- [extracellular] + leukotriene F4 [cytosol] → GSH [cytosol] + HCO3- [cytosol] + leukotriene F4 [extracellular]
   Genes: SLCO2A1

952. HMR_6224
   GSH [cytosol] + HCO3- [cytosol] + prostaglandin A1 [extracellular] → GSH [extracellular] + HCO3- [extracellular] + prostaglandin A1 [cytosol]
   Genes: SLCO2A1

953. (reversible)
   GSH [extracellular] + HCO3- [extracellular] + prostaglandin A1 [cytosol] → GSH [cytosol] + HCO3- [cytosol] + prostaglandin A1 [extracellular]
   Genes: SLCO2A1

954. HMR_6225
   GSH [cytosol] + HCO3- [cytosol] + prostaglandin A2 [extracellular] → GSH [extracellular] + HCO3- [extracellular] + prostaglandin A2 [cytosol]
   Genes: SLCO2A1

955. (reversible)
   GSH [extracellular] + HCO3- [extracellular] + prostaglandin A2 [cytosol] → GSH [cytosol] + HCO3- [cytosol] + prostaglandin A2 [extracellular]
   Genes: SLCO2A1

956. HMR_6226
   GSH [cytosol] + HCO3- [cytosol] + prostaglandin B1 [extracellular] → GSH [extracellular] + HCO3- [extracellular] + prostaglandin B1 [cytosol]
   Genes: SLCO2A1

957. (reversible)
   GSH [extracellular] + HCO3- [extracellular] + prostaglandin B1 [cytosol] → GSH [cytosol] + HCO3- [cytosol] + prostaglandin B1 [extracellular]
   Genes: SLCO2A1

958. HMR_6227
   GSH [cytosol] + HCO3- [cytosol] + prostaglandin B2 [extracellular] → GSH [extracellular] + HCO3- [extracellular] + prostaglandin B2 [cytosol]
   Genes: SLCO2A1

959. (reversible)
   GSH [extracellular] + HCO3- [extracellular] + prostaglandin B2 [cytosol] → GSH [cytosol] + HCO3- [cytosol] + prostaglandin B2 [extracellular]
   Genes: SLCO2A1

960. HMR_6228
   GSH [cytosol] + HCO3- [cytosol] + prostaglandin C1 [extracellular] → GSH [extracellular] + HCO3- [extracellular] + prostaglandin C1 [cytosol]
   Genes: SLCO2A1

961. (reversible)
   GSH [extracellular] + HCO3- [extracellular] + prostaglandin C1 [cytosol] → GSH [cytosol] + HCO3- [cytosol] + prostaglandin C1 [extracellular]
   Genes: SLCO2A1

962. HMR_6229
   GSH [cytosol] + HCO3- [cytosol] + prostaglandin C2 [extracellular] → GSH [extracellular] + HCO3- [extracellular] + prostaglandin C2 [cytosol]
   Genes: SLCO2A1

963. (reversible)
   GSH [extracellular] + HCO3- [extracellular] + prostaglandin C2 [cytosol] → GSH [cytosol] + HCO3- [cytosol] + prostaglandin C2 [extracellular]
   Genes: SLCO2A1

964. HMR_6230
   GSH [cytosol] + HCO3- [cytosol] + prostaglandin D1 [extracellular] → GSH [extracellular] + HCO3- [extracellular] + prostaglandin D1 [cytosol]
   Genes: SLCO2A1

965. (reversible)
   GSH [extracellular] + HCO3- [extracellular] + prostaglandin D1 [cytosol] → GSH [cytosol] + HCO3- [cytosol] + prostaglandin D1 [extracellular]
   Genes: SLCO2A1

966. HMR_6231
   GSH [cytosol] + HCO3- [cytosol] + prostaglandin D2 [extracellular] → GSH [extracellular] + HCO3- [extracellular] + prostaglandin D2 [cytosol]
   Genes: SLCO2A1

967. (reversible)
   GSH [extracellular] + HCO3- [extracellular] + prostaglandin D2 [cytosol] → GSH [cytosol] + HCO3- [cytosol] + prostaglandin D2 [extracellular]
   Genes: SLCO2A1

968. HMR_6232
   GSH [cytosol] + HCO3- [cytosol] + prostaglandin D3 [extracellular] → GSH [extracellular] + HCO3- [extracellular] + prostaglandin D3 [cytosol]
   Genes: SLCO2A1

969. (reversible)
   GSH [extracellular] + HCO3- [extracellular] + prostaglandin D3 [cytosol] → GSH [cytosol] + HCO3- [cytosol] + prostaglandin D3 [extracellular]
   Genes: SLCO2A1

970. HMR_6233
   GSH [cytosol] + HCO3- [cytosol] + prostaglandin E1 [extracellular] → GSH [extracellular] + HCO3- [extracellular] + prostaglandin E1 [cytosol]
   Genes: SLCO2A1

971. (reversible)
   GSH [extracellular] + HCO3- [extracellular] + prostaglandin E1 [cytosol] → GSH [cytosol] + HCO3- [cytosol] + prostaglandin E1 [extracellular]
   Genes: SLCO2A1

972. HMR_6234
   GSH [cytosol] + HCO3- [cytosol] + prostaglandin E3 [extracellular] → GSH [extracellular] + HCO3- [extracellular] + prostaglandin E3 [cytosol]
   Genes: SLCO2A1

973. (reversible)
   GSH [extracellular] + HCO3- [extracellular] + prostaglandin E3 [cytosol] → GSH [cytosol] + HCO3- [cytosol] + prostaglandin E3 [extracellular]
   Genes: SLCO2A1

974. HMR_6235
   GSH [cytosol] + HCO3- [cytosol] + prostaglandin F1alpha [extracellular] → GSH [extracellular] + HCO3- [extracellular] + prostaglandin F1alpha [cytosol]
   Genes: SLCO2A1

975. (reversible)
   GSH [extracellular] + HCO3- [extracellular] + prostaglandin F1alpha [cytosol] → GSH [cytosol] + HCO3- [cytosol] + prostaglandin F1alpha [extracellular]
   Genes: SLCO2A1

976. HMR_6236
   GSH [cytosol] + HCO3- [cytosol] + prostaglandin F2alpha [extracellular] → GSH [extracellular] + HCO3- [extracellular] + prostaglandin F2alpha [cytosol]
   Genes: SLCO2A1

977. (reversible)
   GSH [extracellular] + HCO3- [extracellular] + prostaglandin F2alpha [cytosol] → GSH [cytosol] + HCO3- [cytosol] + prostaglandin F2alpha [extracellular]
   Genes: SLCO2A1

978. HMR_6237
   GSH [cytosol] + HCO3- [cytosol] + prostaglandin F2beta [extracellular] → GSH [extracellular] + HCO3- [extracellular] + prostaglandin F2beta [cytosol]
   Genes: SLCO2A1

979. (reversible)
   GSH [extracellular] + HCO3- [extracellular] + prostaglandin F2beta [cytosol] → GSH [cytosol] + HCO3- [cytosol] + prostaglandin F2beta [extracellular]
   Genes: SLCO2A1

980. HMR_6238
   GSH [cytosol] + HCO3- [cytosol] + prostaglandin G2 [extracellular] → GSH [extracellular] + HCO3- [extracellular] + prostaglandin G2 [cytosol]
   Genes: SLCO2A1

981. (reversible)
   GSH [extracellular] + HCO3- [extracellular] + prostaglandin G2 [cytosol] → GSH [cytosol] + HCO3- [cytosol] + prostaglandin G2 [extracellular]
   Genes: SLCO2A1

982. HMR_6239
   GSH [cytosol] + HCO3- [cytosol] + prostaglandin H2 [extracellular] → GSH [extracellular] + HCO3- [extracellular] + prostaglandin H2 [cytosol]
   Genes: SLCO2A1

983. (reversible)
   GSH [extracellular] + HCO3- [extracellular] + prostaglandin H2 [cytosol] → GSH [cytosol] + HCO3- [cytosol] + prostaglandin H2 [extracellular]
   Genes: SLCO2A1

984. HMR_6240
   GSH [cytosol] + HCO3- [cytosol] + prostaglandin I2 [extracellular] → GSH [extracellular] + HCO3- [extracellular] + prostaglandin I2 [cytosol]
   Genes: SLCO2A1

985. (reversible)
   GSH [extracellular] + HCO3- [extracellular] + prostaglandin I2 [cytosol] → GSH [cytosol] + HCO3- [cytosol] + prostaglandin I2 [extracellular]
   Genes: SLCO2A1

986. HMR_4940
   GSH [cytosol] + Pi [mitochondria] → GSH [mitochondria] + Pi [cytosol]
   Genes: SLC25A10

987. HMR_9014
   GSH [cytosol] → GSH [peroxisome]

988. HMR_1035
   GSH [cytosol] → GSH [endoplasmic reticulum]

989. (reversible)
   GSH [endoplasmic reticulum] → GSH [cytosol]

990. Utilized Transport, EC 1.8.1.9
   GSH [cytosol] → GSH [extracellular]

991. Resistance-Nodulation-Cell Division (Rnd) Tcdb:2.A.60.1.2 (reversible)
   10-HETE [cytosol] + GSH [extracellular] + HCO3- [extracellular] → GSH [cytosol] + HCO3- [cytosol] + 10-HETE [extracellular]
   Genes: SLCO2A1

992. Resistance-Nodulation-Cell Division (Rnd) Tcdb:2.A.60.1.5
   glutathionyl-leukotriene C4 [cytosol] + HCO3- [cytosol] + 10-HETE [extracellular] → 10-HETE [cytosol] + glutathionyl-leukotriene C4 [extracellular] + HCO3- [extracellular]
   Genes: SLCO1B1

993. Transport of W-Hydroxyl Arachidonic Acid, Active Transport
   10-HETE [cytosol] + ATP [cytosol] + H2O [cytosol] → ADP [cytosol] + H+ [cytosol] + Pi [cytosol] + 10-HETE [extracellular]

994. Resistance-Nodulation-Cell Division (Rnd) Tcdb:2.A.60.1.5
   HCO3- [cytosol] + S-glutathionyl-2-4-dinitrobenzene [cytosol] + 10-HETE [extracellular] → 10-HETE [cytosol] + HCO3- [extracellular] + S-glutathionyl-2-4-dinitrobenzene [extracellular]
   Genes: SLCO1B1

995. Transport of W-Hydroxyl Arachidonic Acid, Diffusion
   10-HETE [cytosol] → 10-HETE [extracellular]

996. Resistance-Nodulation-Cell Division (Rnd) Tcdb:2.A.60.1.5
   HCO3- [cytosol] + S-glutathionyl-ethacrynic acid [cytosol] + 10-HETE [extracellular] → 10-HETE [cytosol] + HCO3- [extracellular] + S-glutathionyl-ethacrynic acid [extracellular]
   Genes: SLCO1B1

997. Organic Anion Transporter 5 Utilized Transport (reversible)
   10-HETE [cytosol] → 10-HETE [extracellular]
   Genes: SLC22A10

998. Resistance-Nodulation-Cell Division (Rnd) Tcdb:2.A.60.1.2
   GSH [cytosol] + HCO3- [cytosol] + 10-HETE [extracellular] → 10-HETE [cytosol] + GSH [extracellular] + HCO3- [extracellular]
   Genes: SLCO2A1

999. (reversible)
   HCO3- [extracellular] + S-glutathionyl-2-4-dinitrobenzene [extracellular] + thyroxine [cytosol] → HCO3- [cytosol] + S-glutathionyl-2-4-dinitrobenzene [cytosol] + thyroxine [extracellular]
   Genes: SLCO1A2 and SLCO1B3

1000. HMR_6093
   HCO3- [cytosol] + S-glutathionyl-2-4-dinitrobenzene [cytosol] + sulfochenodeoxycholate [extracellular] → HCO3- [extracellular] + S-glutathionyl-2-4-dinitrobenzene [extracellular] + sulfochenodeoxycholate [cytosol]
   Genes: SLCO1A2 and SLCO1B3

1001. (reversible)
   HCO3- [extracellular] + S-glutathionyl-ethacrynic acid [extracellular] + thyroxine [cytosol] → HCO3- [cytosol] + S-glutathionyl-ethacrynic acid [cytosol] + thyroxine [extracellular]
   Genes: SLCO1A2 and SLCO1B3

1002. HMR_6094
   HCO3- [cytosol] + S-glutathionyl-ethacrynic acid [cytosol] + sulfochenodeoxycholate [extracellular] → HCO3- [extracellular] + S-glutathionyl-ethacrynic acid [extracellular] + sulfochenodeoxycholate [cytosol]
   Genes: SLCO1A2 and SLCO1B3

1003. (reversible)
   HCO3- [extracellular] + S-glutathionyl-2-4-dinitrobenzene [extracellular] + triiodothyronine [cytosol] → HCO3- [cytosol] + S-glutathionyl-2-4-dinitrobenzene [cytosol] + triiodothyronine [extracellular]
   Genes: SLCO1A2 and SLCO1B3

1004. HMR_6096
   HCO3- [cytosol] + thyroxine [extracellular] → HCO3- [extracellular] + thyroxine [cytosol]
   Genes: SLCO1A2 or SLCO4A1 or SLCO1B1 or SLCO1C1

1005. (reversible)
   HCO3- [extracellular] + S-glutathionyl-ethacrynic acid [extracellular] + triiodothyronine [cytosol] → HCO3- [cytosol] + S-glutathionyl-ethacrynic acid [cytosol] + triiodothyronine [extracellular]
   Genes: SLCO1A2 and SLCO1B3

1006. HMR_6098
   HCO3- [cytosol] + triiodothyronine [extracellular] → HCO3- [extracellular] + triiodothyronine [cytosol]
   Genes: SLCO1A2 or SLCO4A1 or SLCO1B3 or SLCO1B1 or SLCO1C1

1007. (reversible)
   HCO3- [extracellular] + reverse triiodthyronine [cytosol] + S-glutathionyl-2-4-dinitrobenzene [extracellular] → HCO3- [cytosol] + reverse triiodthyronine [extracellular] + S-glutathionyl-2-4-dinitrobenzene [cytosol]
   Genes: SLCO1A2 and SLCO1B3

1008. HMR_6101
   HCO3- [cytosol] + prostaglandin E2 [extracellular] → HCO3- [extracellular] + prostaglandin E2 [cytosol]
   Genes: SLCO1A2 or SLCO4A1 or SLCO2A1 or SLCO3A1

1009. (reversible)
   HCO3- [extracellular] + reverse triiodthyronine [cytosol] + S-glutathionyl-ethacrynic acid [extracellular] → HCO3- [cytosol] + reverse triiodthyronine [extracellular] + S-glutathionyl-ethacrynic acid [cytosol]
   Genes: SLCO1A2 and SLCO1B3

1010. HMR_6110
   bilirubin [extracellular] + HCO3- [cytosol] + S-glutathionyl-ethacrynic acid [cytosol] → bilirubin [cytosol] + HCO3- [extracellular] + S-glutathionyl-ethacrynic acid [extracellular]
   Genes: SLCO1A2 and SLCO1B3

1011. (reversible)
   HCO3- [extracellular] + prostaglandin E2 [cytosol] + S-glutathionyl-2-4-dinitrobenzene [extracellular] → HCO3- [cytosol] + prostaglandin E2 [extracellular] + S-glutathionyl-2-4-dinitrobenzene [cytosol]
   Genes: SLCO1A2 and SLCO1B3

1012. HMR_6112
   HCO3- [cytosol] + S-glutathionyl-2-4-dinitrobenzene [cytosol] + thyroxine [extracellular] → HCO3- [extracellular] + S-glutathionyl-2-4-dinitrobenzene [extracellular] + thyroxine [cytosol]
   Genes: SLCO1A2 and SLCO1B3

1013. (reversible)
   HCO3- [extracellular] + prostaglandin E2 [cytosol] + S-glutathionyl-ethacrynic acid [extracellular] → HCO3- [cytosol] + prostaglandin E2 [extracellular] + S-glutathionyl-ethacrynic acid [cytosol]
   Genes: SLCO1A2 and SLCO1B3

1014. HMR_6113
   HCO3- [cytosol] + S-glutathionyl-ethacrynic acid [cytosol] + thyroxine [extracellular] → HCO3- [extracellular] + S-glutathionyl-ethacrynic acid [extracellular] + thyroxine [cytosol]
   Genes: SLCO1A2 and SLCO1B3

1015. (reversible)
   glutathionyl-leukotriene C4 [extracellular] + HCO3- [extracellular] + leukotriene C4 [cytosol] → glutathionyl-leukotriene C4 [cytosol] + HCO3- [cytosol] + leukotriene C4 [extracellular]
   Genes: SLCO1B1

1016. HMR_6126
   glutathionyl-leukotriene C4 [cytosol] + HCO3- [cytosol] + leukotriene C4 [extracellular] → glutathionyl-leukotriene C4 [extracellular] + HCO3- [extracellular] + leukotriene C4 [cytosol]
   Genes: SLCO1B1

1017. (reversible)
   estrone 3-sulfate [cytosol] + glutathionyl-leukotriene C4 [extracellular] + HCO3- [extracellular] → estrone 3-sulfate [extracellular] + glutathionyl-leukotriene C4 [cytosol] + HCO3- [cytosol]
   Genes: SLCO1B1

1018. HMR_6129
   estrone 3-sulfate [extracellular] + HCO3- [cytosol] → estrone 3-sulfate [cytosol] + HCO3- [extracellular]
   Genes: SLCO1A2 or SLCO4A1 or SLCO1B3 or SLCO1B1 or SLCO2B1 or SLCO1C1 or SLCO3A1

1019. HMR 7944
   estrone 3-sulfate [cytosol] → estrone 3-sulfate [endoplasmic reticulum]

1020. (reversible)
   estrone 3-sulfate [endoplasmic reticulum] → estrone 3-sulfate [cytosol]

1021. Estrone-Sulphate Transport by ABCa11
   ATP [cytosol] + estrone 3-sulfate [cytosol] + H2O [cytosol] → ADP [cytosol] + estrone 3-sulfate [extracellular] + H+ [cytosol] + Pi [cytosol]
   Genes: ABCC11

1022. HMR_6130
   estrone 3-sulfate [extracellular] + glutathionyl-leukotriene C4 [cytosol] + HCO3- [cytosol] → estrone 3-sulfate [cytosol] + glutathionyl-leukotriene C4 [extracellular] + HCO3- [extracellular]
   Genes: SLCO1B1

1023. (reversible)
   estrone 3-sulfate [cytosol] + HCO3- [extracellular] + S-glutathionyl-2-4-dinitrobenzene [extracellular] → estrone 3-sulfate [extracellular] + HCO3- [cytosol] + S-glutathionyl-2-4-dinitrobenzene [cytosol]
   Genes: SLCO1B1

1024. HMR_6131
   estrone 3-sulfate [extracellular] + HCO3- [cytosol] + S-glutathionyl-2-4-dinitrobenzene [cytosol] → estrone 3-sulfate [cytosol] + HCO3- [extracellular] + S-glutathionyl-2-4-dinitrobenzene [extracellular]
   Genes: SLCO1B1

1025. (reversible)
   estrone 3-sulfate [cytosol] + HCO3- [extracellular] + S-glutathionyl-ethacrynic acid [extracellular] → estrone 3-sulfate [extracellular] + HCO3- [cytosol] + S-glutathionyl-ethacrynic acid [cytosol]
   Genes: SLCO1B1

1026. HMR_6132
   estrone 3-sulfate [extracellular] + HCO3- [cytosol] + S-glutathionyl-ethacrynic acid [cytosol] → estrone 3-sulfate [cytosol] + HCO3- [extracellular] + S-glutathionyl-ethacrynic acid [extracellular]
   Genes: SLCO1B1

1027. (reversible)
   HCO3- [extracellular] + leukotriene C4 [cytosol] + S-glutathionyl-2-4-dinitrobenzene [extracellular] → HCO3- [cytosol] + leukotriene C4 [extracellular] + S-glutathionyl-2-4-dinitrobenzene [cytosol]
   Genes: SLCO1B1

1028. HMR_6115
   HCO3- [cytosol] + S-glutathionyl-2-4-dinitrobenzene [cytosol] + triiodothyronine [extracellular] → HCO3- [extracellular] + S-glutathionyl-2-4-dinitrobenzene [extracellular] + triiodothyronine [cytosol]
   Genes: SLCO1A2 and SLCO1B3

1029. (reversible)
   HCO3- [extracellular] + leukotriene C4 [cytosol] + S-glutathionyl-ethacrynic acid [extracellular] → HCO3- [cytosol] + leukotriene C4 [extracellular] + S-glutathionyl-ethacrynic acid [cytosol]
   Genes: SLCO1B1

1030. HMR_6116
   HCO3- [cytosol] + S-glutathionyl-ethacrynic acid [cytosol] + triiodothyronine [extracellular] → HCO3- [extracellular] + S-glutathionyl-ethacrynic acid [extracellular] + triiodothyronine [cytosol]
   Genes: SLCO1A2 and SLCO1B3

1031. (reversible)
   dehydroepiandrosterone sulfate [cytosol] + glutathionyl-leukotriene C4 [extracellular] + HCO3- [extracellular] → dehydroepiandrosterone sulfate [extracellular] + glutathionyl-leukotriene C4 [cytosol] + HCO3- [cytosol]
   Genes: SLCO1B1

1032. HMR_6133
   dehydroepiandrosterone sulfate [extracellular] + glutathionyl-leukotriene C4 [cytosol] + HCO3- [cytosol] → dehydroepiandrosterone sulfate [cytosol] + glutathionyl-leukotriene C4 [extracellular] + HCO3- [extracellular]
   Genes: SLCO1B1

1033. HMR_7951
   dehydroepiandrosterone sulfate [cytosol] → dehydroepiandrosterone sulfate [endoplasmic reticulum]

1034. (reversible)
   dehydroepiandrosterone sulfate [endoplasmic reticulum] → dehydroepiandrosterone sulfate [cytosol]

1035. Dhea Transport by ABCa11
   ATP [cytosol] + dehydroepiandrosterone sulfate [cytosol] + H2O [cytosol] → ADP [cytosol] + dehydroepiandrosterone sulfate [extracellular] + H+ [cytosol] + Pi [cytosol]
   Genes: ABCC11

1036. HMR_6134
   dehydroepiandrosterone sulfate [extracellular] + HCO3- [cytosol] + S-glutathionyl-2-4-dinitrobenzene [cytosol] → dehydroepiandrosterone sulfate [cytosol] + HCO3- [extracellular] + S-glutathionyl-2-4-dinitrobenzene [extracellular]
   Genes: SLCO1B1

1037. (reversible)
   dehydroepiandrosterone sulfate [cytosol] + HCO3- [extracellular] + S-glutathionyl-2-4-dinitrobenzene [extracellular] → dehydroepiandrosterone sulfate [extracellular] + HCO3- [cytosol] + S-glutathionyl-2-4-dinitrobenzene [cytosol]
   Genes: SLCO1B1

1038. HMR_6135
   dehydroepiandrosterone sulfate [extracellular] + HCO3- [cytosol] + S-glutathionyl-ethacrynic acid [cytosol] → dehydroepiandrosterone sulfate [cytosol] + HCO3- [extracellular] + S-glutathionyl-ethacrynic acid [extracellular]
   Genes: SLCO1B1

1039. (reversible)
   dehydroepiandrosterone sulfate [cytosol] + HCO3- [extracellular] + S-glutathionyl-ethacrynic acid [extracellular] → dehydroepiandrosterone sulfate [extracellular] + HCO3- [cytosol] + S-glutathionyl-ethacrynic acid [cytosol]
   Genes: SLCO1B1

1040. HMR_6249
   dehydroepiandrosterone sulfate [extracellular] → dehydroepiandrosterone sulfate [cytosol]
   Genes: ABCC11 or SLCO2B1

1041. HMR_8847
   dehydroepiandrosterone sulfate [extracellular] + HCO3- [cytosol] → dehydroepiandrosterone sulfate [cytosol] + HCO3- [extracellular]
   Genes: SLCO1A2 or SLCO1B3 or SLCO1B1 or SLCO2B1

1042. (reversible)
   glutathionyl-leukotriene C4 [extracellular] + HCO3- [extracellular] + LTD4 [cytosol] → glutathionyl-leukotriene C4 [cytosol] + HCO3- [cytosol] + LTD4 [extracellular]
   Genes: SLCO1B1

1043. HMR_6139
   glutathionyl-leukotriene C4 [cytosol] + HCO3- [cytosol] + LTD4 [extracellular] → glutathionyl-leukotriene C4 [extracellular] + HCO3- [extracellular] + LTD4 [cytosol]
   Genes: SLCO1B1

1044. (reversible)
   glutathionyl-leukotriene C4 [extracellular] + HCO3- [extracellular] + thromboxane B2 [cytosol] → glutathionyl-leukotriene C4 [cytosol] + HCO3- [cytosol] + thromboxane B2 [extracellular]
   Genes: SLCO1B1

1045. HMR_6145
   glutathionyl-leukotriene C4 [cytosol] + HCO3- [cytosol] + thromboxane B2 [extracellular] → glutathionyl-leukotriene C4 [extracellular] + HCO3- [extracellular] + thromboxane B2 [cytosol]
   Genes: SLCO1B1

1046. (reversible)
   glutathionyl-leukotriene C4 [extracellular] + HCO3- [extracellular] + leukotriene A4 [cytosol] → glutathionyl-leukotriene C4 [cytosol] + HCO3- [cytosol] + leukotriene A4 [extracellular]
   Genes: SLCO1B1

1047. HMR_6148
   glutathionyl-leukotriene C4 [cytosol] + HCO3- [cytosol] + leukotriene A4 [extracellular] → glutathionyl-leukotriene C4 [extracellular] + HCO3- [extracellular] + leukotriene A4 [cytosol]
   Genes: SLCO1B1

1048. (reversible)
   glutathionyl-leukotriene C4 [extracellular] + HCO3- [extracellular] + leukotriene B4 [cytosol] → glutathionyl-leukotriene C4 [cytosol] + HCO3- [cytosol] + leukotriene B4 [extracellular]
   Genes: SLCO1B1

1049. HMR_6151
   glutathionyl-leukotriene C4 [cytosol] + HCO3- [cytosol] + leukotriene B4 [extracellular] → glutathionyl-leukotriene C4 [extracellular] + HCO3- [extracellular] + leukotriene B4 [cytosol]
   Genes: SLCO1B1

1050. (reversible)
   glutathionyl-leukotriene C4 [extracellular] + HCO3- [extracellular] + leukotriene E4 [cytosol] → glutathionyl-leukotriene C4 [cytosol] + HCO3- [cytosol] + leukotriene E4 [extracellular]
   Genes: SLCO1B1

1051. HMR_6154
   glutathionyl-leukotriene C4 [cytosol] + HCO3- [cytosol] + leukotriene E4 [extracellular] → glutathionyl-leukotriene C4 [extracellular] + HCO3- [extracellular] + leukotriene E4 [cytosol]
   Genes: SLCO1B1

1052. (reversible)
   glutathionyl-leukotriene C4 [extracellular] + HCO3- [extracellular] + leukotriene F4 [cytosol] → glutathionyl-leukotriene C4 [cytosol] + HCO3- [cytosol] + leukotriene F4 [extracellular]
   Genes: SLCO1B1

1053. HMR_6157
   glutathionyl-leukotriene C4 [cytosol] + HCO3- [cytosol] + leukotriene F4 [extracellular] → glutathionyl-leukotriene C4 [extracellular] + HCO3- [extracellular] + leukotriene F4 [cytosol]
   Genes: SLCO1B1

1054. (reversible)
   glutathionyl-leukotriene C4 [extracellular] + HCO3- [extracellular] + prostaglandin A1 [cytosol] → glutathionyl-leukotriene C4 [cytosol] + HCO3- [cytosol] + prostaglandin A1 [extracellular]
   Genes: SLCO1B1

1055. HMR_6163
   glutathionyl-leukotriene C4 [cytosol] + HCO3- [cytosol] + prostaglandin A1 [extracellular] → glutathionyl-leukotriene C4 [extracellular] + HCO3- [extracellular] + prostaglandin A1 [cytosol]
   Genes: SLCO1B1

1056. (reversible)
   glutathionyl-leukotriene C4 [extracellular] + HCO3- [extracellular] + prostaglandin A2 [cytosol] → glutathionyl-leukotriene C4 [cytosol] + HCO3- [cytosol] + prostaglandin A2 [extracellular]
   Genes: SLCO1B1

1057. HMR_6166
   glutathionyl-leukotriene C4 [cytosol] + HCO3- [cytosol] + prostaglandin A2 [extracellular] → glutathionyl-leukotriene C4 [extracellular] + HCO3- [extracellular] + prostaglandin A2 [cytosol]
   Genes: SLCO1B1

1058. (reversible)
   glutathionyl-leukotriene C4 [extracellular] + HCO3- [extracellular] + prostaglandin B1 [cytosol] → glutathionyl-leukotriene C4 [cytosol] + HCO3- [cytosol] + prostaglandin B1 [extracellular]
   Genes: SLCO1B1

1059. HMR_6169
   glutathionyl-leukotriene C4 [cytosol] + HCO3- [cytosol] + prostaglandin B1 [extracellular] → glutathionyl-leukotriene C4 [extracellular] + HCO3- [extracellular] + prostaglandin B1 [cytosol]
   Genes: SLCO1B1

1060. (reversible)
   glutathionyl-leukotriene C4 [extracellular] + HCO3- [extracellular] + prostaglandin B2 [cytosol] → glutathionyl-leukotriene C4 [cytosol] + HCO3- [cytosol] + prostaglandin B2 [extracellular]
   Genes: SLCO1B1

1061. HMR_6172
   glutathionyl-leukotriene C4 [cytosol] + HCO3- [cytosol] + prostaglandin B2 [extracellular] → glutathionyl-leukotriene C4 [extracellular] + HCO3- [extracellular] + prostaglandin B2 [cytosol]
   Genes: SLCO1B1

1062. (reversible)
   glutathionyl-leukotriene C4 [extracellular] + HCO3- [extracellular] + prostaglandin C1 [cytosol] → glutathionyl-leukotriene C4 [cytosol] + HCO3- [cytosol] + prostaglandin C1 [extracellular]
   Genes: SLCO1B1

1063. HMR_6175
   glutathionyl-leukotriene C4 [cytosol] + HCO3- [cytosol] + prostaglandin C1 [extracellular] → glutathionyl-leukotriene C4 [extracellular] + HCO3- [extracellular] + prostaglandin C1 [cytosol]
   Genes: SLCO1B1

1064. (reversible)
   glutathionyl-leukotriene C4 [extracellular] + HCO3- [extracellular] + prostaglandin C2 [cytosol] → glutathionyl-leukotriene C4 [cytosol] + HCO3- [cytosol] + prostaglandin C2 [extracellular]
   Genes: SLCO1B1

1065. HMR_6178
   glutathionyl-leukotriene C4 [cytosol] + HCO3- [cytosol] + prostaglandin C2 [extracellular] → glutathionyl-leukotriene C4 [extracellular] + HCO3- [extracellular] + prostaglandin C2 [cytosol]
   Genes: SLCO1B1

1066. (reversible)
   glutathionyl-leukotriene C4 [extracellular] + HCO3- [extracellular] + prostaglandin D1 [cytosol] → glutathionyl-leukotriene C4 [cytosol] + HCO3- [cytosol] + prostaglandin D1 [extracellular]
   Genes: SLCO1B1

1067. HMR_6181
   glutathionyl-leukotriene C4 [cytosol] + HCO3- [cytosol] + prostaglandin D1 [extracellular] → glutathionyl-leukotriene C4 [extracellular] + HCO3- [extracellular] + prostaglandin D1 [cytosol]
   Genes: SLCO1B1

1068. (reversible)
   glutathionyl-leukotriene C4 [extracellular] + HCO3- [extracellular] + prostaglandin D2 [cytosol] → glutathionyl-leukotriene C4 [cytosol] + HCO3- [cytosol] + prostaglandin D2 [extracellular]
   Genes: SLCO1B1

1069. HMR_6184
   glutathionyl-leukotriene C4 [cytosol] + HCO3- [cytosol] + prostaglandin D2 [extracellular] → glutathionyl-leukotriene C4 [extracellular] + HCO3- [extracellular] + prostaglandin D2 [cytosol]
   Genes: SLCO1B1

Subsystem: Transport reactions